A KEGG organism pathway
Organism: Bifidobacterium breve ACS-071-V-Sch8b (Prokaryotes > Bacteria > Actinomycetota > Bifidobacterium) (part 3 of 4)
Derived from the reference map by orthology, which does not show that the pathway is active here.

## Further reactions
Propanoyl-CoA <=> (S)-Methylmalonyl-CoA. ATP + Propanoyl-CoA + HCO3- <=> ADP + Orthophosphate + (S)-Methylmalonyl-CoA (R01859, EC 6.4.1.3). Catalysed by propionyl-CoA carboxylase beta subunit: HMPREF9228_1797; acetyl-CoA/propionyl-CoA/long-chain acyl-CoA carboxylase, biotin carboxylase, biotin carboxyl carrier protein: HMPREF9228_1798.
Acetaldehyde <=> Acetyl-CoA. Acetaldehyde + CoA + NAD+ <=> Acetyl-CoA + NADH + H+ (R00228, EC 1.2.1.10). Catalysed by acetaldehyde dehydrogenase / alcohol dehydrogenase: HMPREF9228_1699.
Phosphoenolpyruvate <=> Oxaloacetate. Orthophosphate + Oxaloacetate <=> H2O + Phosphoenolpyruvate + CO2 (R00345, EC 4.1.1.31). Catalysed by phosphoenolpyruvate carboxylase: ppc (HMPREF9228_0044).
2-Oxoglutarate <=> L-Glutamate. L-Glutamate + NADP+ + H2O <=> 2-Oxoglutarate + Ammonia + NADPH + H+ (R00248, EC 1.4.1.13, 1.4.1.4). Catalysed by glutamate dehydrogenase (NADP+): HMPREF9228_0013; glutamate synthase (NADPH) large chain: HMPREF9228_0926; glutamate synthase (NADPH) small chain: gltD (HMPREF9228_0924).
5'-Methylthioadenosine <=> 5-Methylthio-D-ribose. 5'-Methylthioadenosine + H2O <=> Adenine + 5-Methylthio-D-ribose (R01401, EC 3.2.2.9). Catalysed by adenosylhomocysteine nucleosidase: mtnN.
5'-Methylthioadenosine <=> S-Methyl-5-thio-D-ribose 1-phosphate. 5'-Methylthioadenosine + Orthophosphate <=> Adenine + S-Methyl-5-thio-D-ribose 1-phosphate (R01402, EC 2.4.2.28). Catalysed by purine-nucleoside/S-methyl-5'-thioadenosine phosphorylase / adenosine deaminase: HMPREF9228_1771.
Isochorismate <=> 2-Succinyl-5-enolpyruvyl-6-hydroxy-3-cyclohexene-1-carboxylate. Isochorismate + 2-Oxoglutarate <=> 2-Succinyl-5-enolpyruvyl-6-hydroxy-3-cyclohexene-1-carboxylate + CO2 (R08165, EC 2.2.1.9). Catalysed by 2-succinyl-5-enolpyruvyl-6-hydroxy-3-cyclohexene-1-carboxylate synthase: HMPREF9228_0459.
D-Glycerate <=> 2-Phospho-D-glycerate. D-Glycerate + ATP <=> 2-Phospho-D-glycerate + ADP (R08572, EC 2.7.1.165). Catalysed by glycerate 2-kinase: HMPREF9228_0647.
L-Glutamate <=> L-Glutamyl-tRNA(Glu). tRNA(Glu) + L-Glutamate + ATP <=> L-Glutamyl-tRNA(Glu) + Diphosphate + AMP (R05578, EC 6.1.1.17). Catalysed by glutamyl-tRNA synthetase: gltX (HMPREF9228_0208).
2-Phosphoglycolate <=> Glycolate. 2-Phosphoglycolate + H2O <=> Glycolate + Orthophosphate (R01334, EC 3.1.3.18). Catalysed by phosphoglycolate phosphatase: HMPREF9228_0826, HMPREF9228_1465.
Glycine <=> Ammonia. Glycine + Tetrahydrofolate + NAD+ <=> 5,10-Methylenetetrahydrofolate + Ammonia + CO2 + NADH + H+ (R01221, EC 1.4.1.27). Catalysed by dihydrolipoyl dehydrogenase: HMPREF9228_1194; glycine cleavage system H protein: gcvH (HMPREF9228_1416).
3-Ketoglutaryl-[acp] methyl ester <=> 3-Hydroxyglutaryl-[acp] methyl ester. 3-Ketoglutaryl-[acp] methyl ester + NADPH + H+ <=> 3-Hydroxyglutaryl-[acp] methyl ester + NADP+ (R10116, EC 1.1.1.100). Catalysed by 3-oxoacyl-[acyl-carrier protein] reductase: HMPREF9228_0132.
3-Ketopimeloyl-[acp] methyl ester <=> 3-Hydroxypimeloyl-[acp] methyl ester. 3-Ketopimeloyl-[acp] methyl ester + NADPH + H+ <=> 3-Hydroxypimeloyl-[acp] methyl ester + NADP+ (R10120, EC 1.1.1.100). Catalysed by 3-oxoacyl-[acyl-carrier protein] reductase: HMPREF9228_0132.
Guanosine <=> alpha-D-Ribose 1-phosphate. Guanosine + Orthophosphate <=> Guanine + alpha-D-Ribose 1-phosphate (R02147, EC 2.4.2.1). Catalysed by purine-nucleoside/S-methyl-5'-thioadenosine phosphorylase / adenosine deaminase: HMPREF9228_1771.
Riboflavin <=> FMN. ATP + Riboflavin <=> ADP + FMN (R00549, EC 2.7.1.26). Catalysed by riboflavin kinase / FMN adenylyltransferase: HMPREF9228_1656.
FMN <=> FAD. ATP + FMN <=> Diphosphate + FAD (R00161, EC 2.7.7.2). Catalysed by riboflavin kinase / FMN adenylyltransferase: HMPREF9228_1656.
1-Deoxy-D-xylulose 5-phosphate + Iminoglycine + Thiocarboxy-[sulfur-carrier protein] <=> 2-[(2R,5Z)-2-Carboxy-4-methylthiazol-5(2H)-ylidene]ethyl phosphate. 1-Deoxy-D-xylulose 5-phosphate + Iminoglycine + Thiocarboxy-[sulfur-carrier protein] <=> 2-[(2R,5Z)-2-Carboxy-4-methylthiazol-5(2H)-ylidene]ethyl phosphate + Sulfur-carrier protein + 2 H2O (R10247, EC 2.8.1.10). Catalysed by thiazole synthase: thiG (HMPREF9228_1167).
Aminoimidazole ribotide <=> 4-Amino-2-methyl-5-(phosphooxymethyl)pyrimidine. Aminoimidazole ribotide + S-Adenosyl-L-methionine <=> 4-Amino-2-methyl-5-(phosphooxymethyl)pyrimidine + 5'-Deoxyadenosine + L-Methionine + Formate + CO (R03472, EC 4.1.99.17). Catalysed by phosphomethylpyrimidine synthase: thiC (HMPREF9228_0557).
1,4-Dihydroxy-2-naphthoate + all-trans-Polyprenyl diphosphate <=> Demethylmenaquinol. all-trans-Polyprenyl diphosphate + 1,4-Dihydroxy-2-naphthoate <=> Demethylmenaquinol + Diphosphate + CO2 (R10757, EC 2.5.1.74). Catalysed by 1,4-dihydroxy-2-naphthoate polyprenyltransferase: menA (HMPREF9228_1625).
Xylitol <=> D-Xylulose. Xylitol + NAD+ <=> D-Xylulose + NADH + H+ (R01896, EC 1.1.1.9). Catalysed by D-xylulose reductase: HMPREF9228_1701.
D-Xylulose <=> D-Xylulose 5-phosphate. ATP + D-Xylulose <=> ADP + D-Xylulose 5-phosphate (R01639, EC 2.7.1.17). Catalysed by xylulokinase: xylB (HMPREF9228_1874).
(Z)-But-2-ene-1,2,3-tricarboxylate <=> (2S,3R)-3-Hydroxybutane-1,2,3-tricarboxylate. (2S,3R)-3-Hydroxybutane-1,2,3-tricarboxylate <=> (Z)-But-2-ene-1,2,3-tricarboxylate + H2O (R04425, EC 4.2.1.99). Catalysed by aconitate hydratase A / 2-methylisocitrate dehydratase: acnA.
L-Leucine <=> 4-Methyl-2-oxopentanoate. L-Leucine + 2-Oxoglutarate <=> 4-Methyl-2-oxopentanoate + L-Glutamate (R01090, EC 2.6.1.42). Catalysed by branched-chain amino acid aminotransferase: ilvE.
Oxaloacetate <=> L-Aspartate. L-Aspartate + 2-Oxoglutarate <=> Oxaloacetate + L-Glutamate (R00355, EC 2.6.1.1). Catalysed by aspartate aminotransferase: HMPREF9228_1810; aspartate aminotransferase: HMPREF9228_0875.
Pyruvate <=> L-Alanine. L-Alanine + 2-Oxoglutarate <=> Pyruvate + L-Glutamate (R00258, EC 2.6.1.2). Catalysed by alanine-synthesizing transaminase: HMPREF9228_0863.
Indoleglycerol phosphate <=> Indole. Indoleglycerol phosphate <=> Indole + D-Glyceraldehyde 3-phosphate (R02340, EC 4.2.1.20). Catalysed by tryptophan synthase alpha chain: trpA (HMPREF9228_0813); tryptophan synthase beta chain: trpB (HMPREF9228_0812).
5,10-Methylenetetrahydrofolate <=> 5-Methyltetrahydrofolate. 5-Methyltetrahydrofolate + NAD+ <=> 5,10-Methylenetetrahydrofolate + NADH + H+ (R07168, EC 1.5.1.54). Catalysed by methylenetetrahydrofolate reductase (NADH): metF (HMPREF9228_0897).
2-Oxo-3-hydroxy-4-phosphobutanoate <=> O-Phospho-4-hydroxy-L-threonine. O-Phospho-4-hydroxy-L-threonine + 2-Oxoglutarate <=> 2-Oxo-3-hydroxy-4-phosphobutanoate + L-Glutamate (R05085, EC 2.6.1.52). Catalysed by phosphoserine aminotransferase: HMPREF9228_1620.
Adenosine <=> Inosine. Adenosine + H2O <=> Inosine + Ammonia (R01560, EC 3.5.4.4). Catalysed by purine-nucleoside/S-methyl-5'-thioadenosine phosphorylase / adenosine deaminase: HMPREF9228_1771.
Inosine <=> Hypoxanthine. Inosine + Orthophosphate <=> Hypoxanthine + alpha-D-Ribose 1-phosphate (R01863, EC 2.4.2.1). Catalysed by purine-nucleoside/S-methyl-5'-thioadenosine phosphorylase / adenosine deaminase: HMPREF9228_1771.
Thiamine <=> Thiamin diphosphate. ATP + Thiamine <=> AMP + Thiamin diphosphate (R00619, EC 2.7.6.2). Catalysed by thiamine pyrophosphokinase: HMPREF9228_0639.
2-trans,6-trans-Farnesal <=> Farnesoic acid. 2-trans,6-trans-Farnesal + NAD+ + H2O <=> Farnesoic acid + NADH + H+ (R08146, EC 1.2.1.3). Catalysed by aldehyde dehydrogenase (NAD+): HMPREF9228_1307.
L-Threonine <=> 2-Oxobutanoate. L-Threonine <=> 2-Oxobutanoate + Ammonia (R00996, EC 4.3.1.19). Catalysed by threonine dehydratase: ilvA (HMPREF9228_1953).
Ammonia <=> L-Glutamine. ATP + L-Glutamate + Ammonia <=> ADP + Orthophosphate + L-Glutamine (R00253, EC 6.3.1.2). Catalysed by glutamine synthetase: glnA (HMPREF9228_0590), glnA (HMPREF9228_1196).
Very-long-chain acyl-CoA <=> Very-long-chain alpha-carboxyacyl-CoA. ATP + Very-long-chain acyl-CoA + HCO3- <=> ADP + Orthophosphate + Very-long-chain alpha-carboxyacyl-CoA (R13256, EC 6.4.1.-). Catalysed by acetyl-CoA/propionyl-CoA/long-chain acyl-CoA carboxylase, biotin carboxylase, biotin carboxyl carrier protein: HMPREF9228_1798.
Chorismate <=> Anthranilate. Chorismate + Ammonia <=> Anthranilate + Pyruvate + H2O (R00985, EC 4.1.3.27). Catalysed by anthranilate synthase component I: trpE (HMPREF9228_0782).
Chorismate <=> Anthranilate. Chorismate + L-Glutamine <=> Anthranilate + Pyruvate + L-Glutamate (R00986, EC 4.1.3.27). Catalysed by anthranilate synthase component I: trpE.
Anthranilate <=> N-(5-Phospho-D-ribosyl)anthranilate. N-(5-Phospho-D-ribosyl)anthranilate + Diphosphate <=> Anthranilate + 5-Phospho-alpha-D-ribose 1-diphosphate (R01073, EC 2.4.2.18). Catalysed by anthranilate phosphoribosyltransferase: trpD (HMPREF9228_0698).
N-(5-Phospho-D-ribosyl)anthranilate <=> 1-(2-Carboxyphenylamino)-1-deoxy-D-ribulose 5-phosphate (R03509, EC 5.3.1.24). Catalysed by phosphoribosylanthranilate isomerase: trpF (HMPREF9228_1468); phosphoribosyl isomerase A: HMPREF9228_0588.
Indoleglycerol phosphate <=> L-Tryptophan. L-Serine + Indoleglycerol phosphate <=> L-Tryptophan + D-Glyceraldehyde 3-phosphate + H2O (R02722, EC 4.2.1.20). Catalysed by tryptophan synthase alpha chain: trpA; tryptophan synthase beta chain: trpB.
O-Phospho-L-homoserine <=> L-Threonine. O-Phospho-L-homoserine + H2O <=> L-Threonine + Orthophosphate (R01466, EC 4.2.3.1). Catalysed by threonine synthase: thrC (HMPREF9228_1145).
Ascorbate <=> L-Ascorbate 6-phosphate. Protein N(pi)-phospho-L-histidine + Ascorbate <=> Protein histidine + L-Ascorbate 6-phosphate (R07671, EC 2.7.1.194). Catalysed by ascorbate PTS system EIIA or EIIAB component: HMPREF9228_1989; ascorbate PTS system EIIB component: HMPREF9228_1988; ascorbate PTS system EIIC component: HMPREF9228_1987.
L-Serine <=> Pyruvate. L-Serine <=> Pyruvate + Ammonia (R00220, EC 4.3.1.17, 4.3.1.19). Catalysed by L-serine dehydratase: HMPREF9228_1129; threonine dehydratase: ilvA.
3-Aminopropanal <=> beta-Alanine. 3-Aminopropanal + NAD+ + H2O <=> beta-Alanine + NADH + H+ (R00904, EC 1.2.1.3). Catalysed by aldehyde dehydrogenase (NAD+): HMPREF9228_1307.
L-Glutamate + L-Cysteine <=> gamma-L-Glutamyl-L-cysteine. ATP + L-Glutamate + L-Cysteine <=> ADP + Orthophosphate + gamma-L-Glutamyl-L-cysteine (R00894, EC 6.3.2.2). Catalysed by glutamate---cysteine ligase: HMPREF9228_1489.
1D-myo-Inositol 3-phosphate <=> myo-Inositol. 1D-myo-Inositol 3-phosphate + H2O <=> myo-Inositol + Orthophosphate (R01187, EC 3.1.3.25). Catalysed by myo-inositol-1(or 4)-monophosphatase: HMPREF9228_0489.
N4-Acetylaminobutanal <=> 4-Acetamidobutanoate. N4-Acetylaminobutanal + NAD+ + H2O <=> 4-Acetamidobutanoate + NADH + H+ (R05050, EC 1.2.1.3). Catalysed by aldehyde dehydrogenase (NAD+): HMPREF9228_1307.
D-arabino-Hex-3-ulose 6-phosphate <=> D-Fructose 6-phosphate (R05339, EC 5.3.1.27). Catalysed by 6-phospho-3-hexuloisomerase: HMPREF9228_1869.
Dihydrolipoylprotein <=> Lipoylprotein. Dihydrolipoylprotein + NAD+ <=> Lipoylprotein + NADH + H+ (R03815, EC 1.8.1.4). Catalysed by dihydrolipoyl dehydrogenase: HMPREF9228_1194.
1-Acyl-sn-glycerol 3-phosphate <=> Phosphatidate. Phosphatidate + CoA <=> 1-Acyl-sn-glycerol 3-phosphate + Acyl-CoA (R02241, EC 2.3.1.51). Catalysed by 1-acyl-sn-glycerol-3-phosphate acyltransferase: HMPREF9228_0700.
2,5-Dioxopentanoate <=> 2-Oxoglutarate. 2,5-Dioxopentanoate + NADP+ + H2O <=> 2-Oxoglutarate + NADPH + H+ (R00264, EC 1.2.1.3). Catalysed by aldehyde dehydrogenase (NAD+): HMPREF9228_1307.
(S)-1-Pyrroline-5-carboxylate <=> L-Proline. L-Proline + NAD+ <=> (S)-1-Pyrroline-5-carboxylate + NADH + H+ (R01248, EC 1.5.1.2). Catalysed by pyrroline-5-carboxylate reductase: proC.
Phosphatidate <=> CDP-diacylglycerol. CTP + Phosphatidate <=> Diphosphate + CDP-diacylglycerol (R01799, EC 2.7.7.41). Catalysed by phosphatidate cytidylyltransferase: cdsA (HMPREF9228_0777).
L-Arogenate <=> L-Phenylalanine. L-Arogenate <=> L-Phenylalanine + H2O + CO2 (R00691, EC 4.2.1.51). Catalysed by chorismate mutase / prephenate dehydratase: HMPREF9228_0663.
UDP-alpha-D-galactose <=> UDP-alpha-D-galactofuranose (R00505, EC 5.4.99.9). Catalysed by UDP-galactopyranose mutase: glf (HMPREF9228_1868).
Hexadecanoic acid <=> Palmitoyl-CoA. ATP + Hexadecanoic acid + CoA <=> AMP + Palmitoyl-CoA + Diphosphate (R01280, EC 6.2.1.3). Catalysed by long-chain-fatty-acid---CoA ligase: HMPREF9228_0429, HMPREF9228_0771, HMPREF9228_0941, HMPREF9228_1496.
D-Ribose 5-phosphate <=> 5-Phospho-alpha-D-ribose 1-diphosphate. ATP + D-Ribose 5-phosphate <=> AMP + 5-Phospho-alpha-D-ribose 1-diphosphate (R01049, EC 2.7.6.1). Catalysed by ribose-phosphate pyrophosphokinase: prs (HMPREF9228_0267), prs (HMPREF9228_1081).
D-Ribose 5-phosphate + D-Glyceraldehyde 3-phosphate + L-Glutamine <=> Pyridoxal phosphate. D-Ribose 5-phosphate + D-Glyceraldehyde 3-phosphate + L-Glutamine <=> Pyridoxal phosphate + L-Glutamate + 3 H2O + Orthophosphate (R10089, EC 4.3.3.6). Catalysed by pyridoxal 5'-phosphate synthase pdxS subunit: HMPREF9228_1349; pyridoxal 5'-phosphate synthase pdxT subunit: pdxT (HMPREF9228_1348).
2-Oxoadipate <=> Glutaryl-CoA. 2-Oxoadipate + CoA + NAD+ <=> Glutaryl-CoA + CO2 + NADH + H+ (R01933, EC 1.2.1.-). Catalysed by dihydrolipoyl dehydrogenase: HMPREF9228_1194.
Malonyl-[acyl-carrier protein] + Hexadecanoyl-[acp] <=> 3-Oxostearoyl-[acp]. Hexadecanoyl-[acp] + Malonyl-[acyl-carrier protein] <=> 3-Oxostearoyl-[acp] + Acyl-carrier protein + CO2 (R07762, EC 2.3.1.-). Catalysed by fatty acid synthase, bacteria type: HMPREF9228_1796.
3-Oxostearoyl-[acp] <=> (3R)-3-Hydroxyoctadecanoyl-[acyl-carrier protein]. 3-Oxostearoyl-[acp] + NADPH + H+ <=> (3R)-3-Hydroxyoctadecanoyl-[acyl-carrier protein] + NADP+ (R07763, EC 1.1.1.100, 2.3.1.-). Catalysed by 3-oxoacyl-[acyl-carrier protein] reductase: HMPREF9228_0132; fatty acid synthase, bacteria type: HMPREF9228_1796.
(3R)-3-Hydroxyoctadecanoyl-[acyl-carrier protein] <=> (2E)-Octadecenoyl-[acp]. (3R)-3-Hydroxyoctadecanoyl-[acyl-carrier protein] <=> (2E)-Octadecenoyl-[acp] + H2O (R07764, EC 2.3.1.-). Catalysed by fatty acid synthase, bacteria type: HMPREF9228_1796.
(2E)-Octadecenoyl-[acp] <=> Octadecanoyl-[acyl-carrier protein]. (2E)-Octadecenoyl-[acp] + NADH + H+ <=> Octadecanoyl-[acyl-carrier protein] + NAD+ (R07765, EC 2.3.1.-). Catalysed by fatty acid synthase, bacteria type: HMPREF9228_1796.
Octanoic acid <=> [Lipoyl-carrier protein E2]-N6-octanoyl-L-lysine. ATP + Octanoic acid + Lipoyl-carrier protein E2 <=> [Lipoyl-carrier protein E2]-N6-octanoyl-L-lysine + AMP + Diphosphate (R12429, EC 6.3.1.20). Catalysed by lipoate---protein ligase: HMPREF9228_1412.
CoA <=> Acyl-carrier protein. CoA + Apo-[acyl-carrier protein] <=> Adenosine 3',5'-bisphosphate + Acyl-carrier protein (R01625, EC 2.7.8.7). Catalysed by holo-[acyl-carrier protein] synthase: HMPREF9228_0364.
Hexadecanoyl-[acp] <=> Palmitoyl-CoA. Hexadecanoyl-[acp] + CoA <=> Palmitoyl-CoA + Acyl-carrier protein (R10700, EC 2.3.1.-). Catalysed by fatty acid synthase, bacteria type: HMPREF9228_1796.
Propanoyl-CoA <=> Propanoyl phosphate. Propanoyl-CoA + Orthophosphate <=> Propanoyl phosphate + CoA (R00921, EC 2.3.1.8). Catalysed by phosphate acetyltransferase: pta.
Fumarate <=> L-Aspartate. L-Aspartate <=> Fumarate + Ammonia (R00490, EC 4.3.1.1). Catalysed by aspartate ammonia-lyase: HMPREF9228_0349.
L-Glutamate <=> L-Glutamine. L-Glutamine + H2O <=> L-Glutamate + Ammonia (R00256, EC 6.3.5.5). Catalysed by carbamoyl-phosphate synthase large subunit: carB; carbamoyl-phosphate synthase small subunit: carA.
L-Glutamate <=> D-Glutamate (R00260, EC 5.1.1.3). Catalysed by glutamate racemase: murI (HMPREF9228_1222).
2-Oxoglutarate <=> L-Glutamate. 2 L-Glutamate + NADP+ <=> L-Glutamine + 2-Oxoglutarate + NADPH + H+ (R00114, EC 1.4.1.13). Catalysed by glutamate synthase (NADPH) large chain: HMPREF9228_0926; glutamate synthase (NADPH) small chain: gltD.
(4R)-4-Hydroxy-2-oxoglutarate <=> L-erythro-4-Hydroxyglutamate. L-erythro-4-Hydroxyglutamate + 2-Oxoglutarate <=> (4R)-4-Hydroxy-2-oxoglutarate + L-Glutamate (R05052, EC 2.6.1.1). Catalysed by aspartate aminotransferase: HMPREF9228_1810; aspartate aminotransferase: HMPREF9228_0875.
Pyridoxine <=> Pyridoxine phosphate. ATP + Pyridoxine <=> ADP + Pyridoxine phosphate (R01909, EC 2.7.1.35). Catalysed by pyridoxine kinase: HMPREF9228_1043.
Glycine <=> L-Threonine. L-Threonine <=> Glycine + Acetaldehyde (R00751, EC 4.1.2.48). Catalysed by threonine aldolase: HMPREF9228_1287.
Acetaldehyde <=> Acetate. Acetaldehyde + NAD+ + H2O <=> Acetate + NADH + H+ (R00710, EC 1.2.1.3). Catalysed by aldehyde dehydrogenase (NAD+): HMPREF9228_1307.
Acetyl phosphate <=> Acetate. Acetyl phosphate + H2O <=> Acetate + Orthophosphate (R00317, EC 3.6.1.7). Catalysed by acylphosphatase: HMPREF9228_0582.
Pyruvate <=> Acetyl-CoA. Pyruvate + CoA + NAD+ <=> Acetyl-CoA + CO2 + NADH + H+ (R00209, EC 1.2.1.104). Catalysed by dihydrolipoyl dehydrogenase: HMPREF9228_1194.
Pyruvate <=> Acetyl-CoA. Acetyl-CoA + Formate <=> CoA + Pyruvate (R00212, EC 2.3.1.54). Catalysed by formate C-acetyltransferase: pflB (HMPREF9228_1065).
Pyruvate <=> (S)-Lactate. (S)-Lactate + NAD+ <=> Pyruvate + NADH + H+ (R00703, EC 1.1.1.27). Catalysed by L-lactate dehydrogenase: HMPREF9228_0596, HMPREF9228_0865.
Pyruvate <=> L-Cysteine. L-Cysteine + H2O <=> Hydrogen sulfide + Pyruvate + Ammonia (R00782, EC 4.4.1.13). Catalysed by cysteine-S-conjugate beta-lyase: HMPREF9228_1230; cysteine-S-conjugate beta-lyase: HMPREF9228_1053.
L-Cystine <=> Thiocysteine. L-Cystine + H2O <=> Pyruvate + Ammonia + Thiocysteine (R02408, EC 4.4.1.13). Catalysed by cysteine-S-conjugate beta-lyase: HMPREF9228_1230; cysteine-S-conjugate beta-lyase: HMPREF9228_1053.
L-Cysteate <=> 3-Sulfopyruvate. L-Cysteate + 2-Oxoglutarate <=> 3-Sulfopyruvate + L-Glutamate (R02433, EC 2.6.1.1). Catalysed by aspartate aminotransferase: HMPREF9228_1810; aspartate aminotransferase: HMPREF9228_0875.
D-Alanine <=> D-Alanyl-D-alanine. ATP + 2 D-Alanine <=> ADP + Orthophosphate + D-Alanyl-D-alanine (R01150, EC 6.3.2.4). Catalysed by D-alanine-D-alanine ligase: HMPREF9228_0341.
3-Sulfinylpyruvate <=> 3-Sulfino-L-alanine. 3-Sulfino-L-alanine + 2-Oxoglutarate <=> 3-Sulfinylpyruvate + L-Glutamate (R02619, EC 2.6.1.1). Catalysed by aspartate aminotransferase: HMPREF9228_1810; aspartate aminotransferase: HMPREF9228_0875.
L-Cysteine + [Enzyme]-cysteine <=> [Enzyme]-S-sulfanylcysteine. [Enzyme]-cysteine + L-Cysteine <=> [Enzyme]-S-sulfanylcysteine + L-Alanine (R07460, EC 2.8.1.7). Catalysed by cysteine desulfurase: HMPREF9228_0656.
Mercaptopyruvate <=> L-Cysteine. L-Cysteine + 2-Oxoglutarate <=> Mercaptopyruvate + Glutamate (R00896, EC 2.6.1.1). Catalysed by aspartate aminotransferase: HMPREF9228_1810; aspartate aminotransferase: HMPREF9228_0875.
Phosphoenolpyruvate <=> Pyruvate. Nucleoside triphosphate + Pyruvate <=> NDP + Phosphoenolpyruvate (R02320, EC 2.7.1.40). Catalysed by pyruvate kinase: pyk.
Oxaloacetate <=> L-Aspartate. L-Aspartate + H2O + Oxygen <=> Oxaloacetate + Ammonia + Hydrogen peroxide (R00357, EC 1.4.3.16). Catalysed by L-aspartate oxidase: nadB.
2-Oxoglutarate <=> Succinyl-CoA. 2-Oxoglutarate + CoA + NAD+ <=> Succinyl-CoA + CO2 + NADH + H+ (R08549, EC 1.2.1.105). Catalysed by dihydrolipoyl dehydrogenase: HMPREF9228_1194.
(S)-Methylmalonate semialdehyde <=> Methylmalonate. (S)-Methylmalonate semialdehyde + NAD+ + H2O <=> Methylmalonate + NADH + H+ (R03869, EC 1.2.1.3). Catalysed by aldehyde dehydrogenase (NAD+): HMPREF9228_1307.
Mandelonitrile <=> Prunasin. Prunasin + H2O <=> Mandelonitrile + D-Glucose (R02558, EC 3.2.1.21). Catalysed by beta-glucosidase: HMPREF9228_1477, HMPREF9228_1487, HMPREF9228_1998, HMPREF9228_2002; beta-glucosidase: HMPREF9228_1266, HMPREF9228_1715.
Prunasin <=> Amygdalin. Prunasin + D-Glucose <=> Amygdalin + H2O (R02985, EC 3.2.1.21). Catalysed by beta-glucosidase: HMPREF9228_1477, HMPREF9228_1487, HMPREF9228_1998, HMPREF9228_2002; beta-glucosidase: HMPREF9228_1266, HMPREF9228_1715.
Quercetin <=> Isoquercitrin. Isoquercitrin + H2O <=> Quercetin + beta-D-Glucose (R13065, EC 3.2.1.21). Catalysed by beta-glucosidase: HMPREF9228_1477, HMPREF9228_1487, HMPREF9228_1998, HMPREF9228_2002; beta-glucosidase: HMPREF9228_1266, HMPREF9228_1715.
Itaconate <=> Itaconyl-CoA. ATP + Itaconate + CoA <=> ADP + Orthophosphate + Itaconyl-CoA (R02404, EC 6.2.1.5). Catalysed by succinyl-CoA synthetase alpha subunit: HMPREF9228_0839; succinyl-CoA synthetase beta subunit: sucC.
GTP <=> Guanosine 3'-diphosphate 5'-triphosphate. ATP + GTP <=> AMP + Guanosine 3'-diphosphate 5'-triphosphate (R00429, EC 2.7.6.5). Catalysed by GTP diphosphokinase / guanosine-3',5'-bis(diphosphate) 3'-diphosphatase: HMPREF9228_0718; GTP pyrophosphokinase: HMPREF9228_0684.
Guanosine 3'-diphosphate 5'-triphosphate <=> Guanosine 3',5'-bis(diphosphate). Guanosine 3'-diphosphate 5'-triphosphate + H2O <=> Guanosine 3',5'-bis(diphosphate) + Orthophosphate (R03409, EC 3.6.1.11, 3.6.1.40). Catalysed by exopolyphosphatase / guanosine-5'-triphosphate,3'-diphosphate pyrophosphatase: HMPREF9228_1132, HMPREF9228_1501.
Guanosine 3',5'-bis(diphosphate) <=> GDP. Guanosine 3',5'-bis(diphosphate) + H2O <=> GDP + Diphosphate (R00336, EC 3.1.7.2). Catalysed by GTP diphosphokinase / guanosine-3',5'-bis(diphosphate) 3'-diphosphatase: HMPREF9228_0718.
GDP <=> GTP. GTP + Pyruvate <=> GDP + Phosphoenolpyruvate (R00430, EC 2.7.1.40). Catalysed by pyruvate kinase: pyk.
GTP <=> 3',5'-Cyclic GMP. GTP <=> 3',5'-Cyclic GMP + Diphosphate (R00434, EC 4.6.1.1). Catalysed by adenylate cyclase: HMPREF9228_0335.
Guanine <=> GMP. GMP + Diphosphate <=> Guanine + 5-Phospho-alpha-D-ribose 1-diphosphate (R01229, EC 2.4.2.22, 2.4.2.8). Catalysed by hypoxanthine phosphoribosyltransferase: hpt (HMPREF9228_1548); xanthine phosphoribosyltransferase: xpt (HMPREF9228_0981).
Xanthine <=> Xanthosine 5'-phosphate. Xanthosine 5'-phosphate + Diphosphate <=> Xanthine + 5-Phospho-alpha-D-ribose 1-diphosphate (R02142, EC 2.4.2.22, 2.4.2.8). Catalysed by hypoxanthine phosphoribosyltransferase: hpt; xanthine phosphoribosyltransferase: xpt.
dGTP <=> dGMP. dGTP + H2O <=> dGMP + Diphosphate (R01855, EC 3.6.1.-). Catalysed by XTP/dITP diphosphohydrolase: HMPREF9228_0416.
dGTP <=> Deoxyguanosine. dGTP + H2O <=> Deoxyguanosine + Triphosphate (R01856, EC 3.1.5.1). Catalysed by dGTPase: HMPREF9228_1351.
GTP <=> dGTP. GTP + Formate <=> dGTP + CO2 + H2O (R11633, EC 1.1.98.6). Catalysed by ribonucleoside-triphosphate reductase (formate): nrdD (HMPREF9228_1492).
Dihydrofolate <=> Folate. Dihydrofolate + NAD+ <=> Folate + NADH + H+ (R02235, EC 1.5.1.3). Catalysed by dihydrofolate reductase: folA.
Folate <=> Tetrahydrofolate. Tetrahydrofolate + 2 NAD+ <=> Folate + 2 NADH + 2 H+ (R00937, EC 1.5.1.3). Catalysed by dihydrofolate reductase: folA.
Folinic acid <=> 5,10-Methenyltetrahydrofolate. ATP + Folinic acid + H+ <=> ADP + Orthophosphate + 5,10-Methenyltetrahydrofolate (R02301, EC 6.3.3.2). Catalysed by 5-formyltetrahydrofolate cyclo-ligase: HMPREF9228_1736.
Tetrahydrofolate <=> 10-Formyltetrahydrofolate. L-Methionyl-tRNA + 10-Formyltetrahydrofolate <=> Tetrahydrofolate + N-Formylmethionyl-tRNA (R03940, EC 2.1.2.9). Catalysed by methionyl-tRNA formyltransferase: fmt (HMPREF9228_0475).
Folate <=> Tetrahydrofolate. Tetrahydrofolate + 2 NADP+ <=> Folate + 2 NADPH + 2 H+ (R00940, EC 1.5.1.3). Catalysed by dihydrofolate reductase: folA.
Dihydrofolate <=> Folate. Dihydrofolate + NADP+ <=> Folate + NADPH + H+ (R02236, EC 1.5.1.3). Catalysed by dihydrofolate reductase: folA.
L-Methionine <=> Methanethiol. O-Acetyl-L-homoserine + Methanethiol <=> L-Methionine + Acetate (R00651, EC 2.5.1.49). Catalysed by O-acetylhomoserine (thiol)-lyase: HMPREF9228_1042.
Adenylyl sulfate <=> P1,P4-Bis(5'-adenosyl)tetraphosphate. Adenylyl sulfate + ATP <=> Sulfate + P1,P4-Bis(5'-adenosyl)tetraphosphate (R01618, EC 2.7.7.53). Catalysed by ATP adenylyltransferase: HMPREF9228_0847.
Adenosine <=> Adenine. Adenosine + Orthophosphate <=> Adenine + alpha-D-Ribose 1-phosphate (R01561, EC 2.4.2.1). Catalysed by purine-nucleoside/S-methyl-5'-thioadenosine phosphorylase / adenosine deaminase: HMPREF9228_1771.
AMP <=> Adenine. AMP + Diphosphate <=> Adenine + 5-Phospho-alpha-D-ribose 1-diphosphate (R00190, EC 2.4.2.7). Catalysed by adenine phosphoribosyltransferase: apt (HMPREF9228_0841).
P1,P4-Bis(5'-adenosyl)tetraphosphate <=> ADP. ADP + ATP <=> Orthophosphate + P1,P4-Bis(5'-adenosyl)tetraphosphate (R00126, EC 2.7.7.53). Catalysed by ATP adenylyltransferase: HMPREF9228_0847.
ATP <=> 3',5'-Cyclic AMP. ATP <=> 3',5'-Cyclic AMP + Diphosphate (R00089, EC 4.6.1.1). Catalysed by adenylate cyclase: HMPREF9228_0335.
3',5'-Cyclic AMP <=> AMP. 3',5'-Cyclic AMP + H2O <=> AMP (R00191, EC 3.1.4.53). Catalysed by 3',5'-cyclic-AMP phosphodiesterase: HMPREF9228_0041.
dATP <=> dADP. dATP + Pyruvate <=> dADP + Phosphoenolpyruvate (R01138, EC 2.7.1.40). Catalysed by pyruvate kinase: pyk.
dADP <=> dAMP. ATP + dAMP <=> ADP + dADP (R01547, EC 2.7.4.3). Catalysed by adenylate kinase: HMPREF9228_1674.
ATP <=> dATP. ATP + Formate <=> dATP + CO2 + H2O (R11634, EC 1.1.98.6). Catalysed by ribonucleoside-triphosphate reductase (formate): nrdD.
1-(5'-Phosphoribosyl)-5-amino-4-imidazolecarboxamide <=> 5-Amino-4-imidazolecarboxyamide. 1-(5'-Phosphoribosyl)-5-amino-4-imidazolecarboxamide + Diphosphate <=> 5-Amino-4-imidazolecarboxyamide + 5-Phospho-alpha-D-ribose 1-diphosphate (R04378, EC 2.4.2.7). Catalysed by adenine phosphoribosyltransferase: apt.
IMP <=> Hypoxanthine. IMP + Diphosphate <=> Hypoxanthine + 5-Phospho-alpha-D-ribose 1-diphosphate (R01132, EC 2.4.2.8). Catalysed by hypoxanthine phosphoribosyltransferase: hpt.
Dimethylallyl diphosphate <=> tRNA containing 6-isopentenyladenosine. Dimethylallyl diphosphate + tRNA adenine <=> Diphosphate + tRNA containing 6-isopentenyladenosine (R01122, EC 2.5.1.75). Catalysed by tRNA dimethylallyltransferase: miaA (HMPREF9228_0686).
3-Methyl-2-oxobutanoic acid <=> L-Valine. L-Valine + Pyruvate <=> 3-Methyl-2-oxobutanoic acid + L-Alanine (R01215, EC 2.6.1.66). Catalysed by alanine-synthesizing transaminase: HMPREF9228_0863.
2-Oxobutanoate <=> Propanoyl-CoA. 2-Oxobutanoate + CoA <=> Propanoyl-CoA + Formate (R06987, EC 2.3.1.54). Catalysed by formate C-acetyltransferase: pflB.
D-Fructose <=> D-Fructose 6-phosphate. ATP + D-Fructose <=> ADP + D-Fructose 6-phosphate (R00760, EC 2.7.1.4). Catalysed by fructokinase: HMPREF9228_0618.
D-Fructose 1-phosphate <=> Glycerone phosphate. D-Fructose 1-phosphate <=> Glycerone phosphate + D-Glyceraldehyde (R02568, EC 4.1.2.13). Catalysed by fructose-bisphosphate aldolase, class II: fbaA.
D-Fructose <=> D-Fructose 1-phosphate. Protein N(pi)-phospho-L-histidine + D-Fructose <=> Protein histidine + D-Fructose 1-phosphate (R03232, EC 2.7.1.202). Catalysed by fructose PTS system EIIB component: HMPREF9228_0485; fructose PTS system EIIBC or EIIC component: HMPREF9228_0486.
alpha-D-Glucose <=> beta-D-Glucose (R01602, EC 5.1.3.3). Catalysed by aldose 1-epimerase: HMPREF9228_0634, HMPREF9228_0635.
beta-D-Glucose <=> beta-D-Glucose 6-phosphate. ATP + beta-D-Glucose <=> ADP + beta-D-Glucose 6-phosphate (R01600, EC 2.7.1.2). Catalysed by glucokinase: HMPREF9228_0172, HMPREF9228_0620, HMPREF9228_1538.
beta-D-Glucose <=> beta-D-Glucose 6-phosphate. Polyphosphate + beta-D-Glucose <=> Polyphosphate + beta-D-Glucose 6-phosphate (R02187, EC 2.7.1.63). Catalysed by polyphosphate glucokinase: HMPREF9228_0545.
alpha-D-Glucose <=> Dextrin. Dextrin + H2O <=> D-Glucose + Dextrin (R01791, EC 3.2.1.10). Catalysed by oligo-1,6-glucosidase: HMPREF9228_1339, HMPREF9228_1954.
CTP <=> CMP. CTP + H2O <=> CMP + Diphosphate (R00515, EC 3.6.1.-). Catalysed by nucleoside triphosphate pyrophosphatase: HMPREF9228_1829.
Cytidine <=> Uridine. Cytidine + H2O <=> Uridine + Ammonia (R01878, EC 3.5.4.5). Catalysed by cytidine deaminase: HMPREF9228_0973.
dCTP <=> dUTP. dCTP + H2O <=> dUTP + Ammonia (R02325, EC 3.5.4.13). Catalysed by dCTP deaminase: dcd (HMPREF9228_1965).
dUDP <=> dUMP. ATP + dUMP <=> ADP + dUDP (R02098, EC 2.7.4.9). Catalysed by dTMP kinase: tmk.
dUTP <=> UTP. UTP + Formate <=> dUTP + CO2 + H2O (R11635, EC 1.1.98.6). Catalysed by ribonucleoside-triphosphate reductase (formate): nrdD.
CTP <=> dCTP. CTP + Formate <=> dCTP + CO2 + H2O (R11636, EC 1.1.98.6). Catalysed by ribonucleoside-triphosphate reductase (formate): nrdD.
L-Serine <=> Dehydroalanine. L-Serine <=> Dehydroalanine + H2O (R00590, EC 4.3.1.17). Catalysed by L-serine dehydratase: HMPREF9228_1129.
L-Serine <=> L-Cysteine. L-Serine + Hydrogen sulfide <=> L-Cysteine + H2O (R00891, EC 4.2.1.22). Catalysed by cystathionine beta-synthase: HMPREF9228_1358.
Chitin <=> N-Acetyl-D-glucosamine. Chitin + H2O <=> N-Acetyl-D-glucosamine + Chitin (R01206, EC 3.2.1.14). Catalysed by chitinase: HMPREF9228_1244.
Chitin <=> Chitobiose. Chitin + H2O <=> Chitobiose + Chitin (R02334, EC 3.2.1.14). Catalysed by chitinase: HMPREF9228_1244.
Chitobiose <=> N-Acetyl-D-glucosamine. Chitobiose + H2O <=> 2 N-Acetyl-D-glucosamine (R00022, EC 3.2.1.52). Catalysed by beta-N-acetylhexosaminidase: HMPREF9228_1141.
Hydroxyproline <=> L-1-Pyrroline-3-hydroxy-5-carboxylate. Hydroxyproline + NAD+ <=> L-1-Pyrroline-3-hydroxy-5-carboxylate + NADH + H+ (R03291, EC 1.5.1.2). Catalysed by pyrroline-5-carboxylate reductase: proC.
Hydroxyproline <=> L-1-Pyrroline-3-hydroxy-5-carboxylate. Hydroxyproline + NADP+ <=> L-1-Pyrroline-3-hydroxy-5-carboxylate + NADPH + H+ (R03293, EC 1.5.1.2). Catalysed by pyrroline-5-carboxylate reductase: proC.
alpha-D-Ribose 1-phosphate <=> D-Ribose 5-phosphate (R01057, EC 5.4.2.2). Catalysed by phosphoglucomutase: pgm.
UMP <=> UTP. UTP + H2O <=> UMP + Diphosphate (R00662, EC 3.6.1.-). Catalysed by nucleoside triphosphate pyrophosphatase: HMPREF9228_1829.
UMP <=> Uracil. UMP + Diphosphate <=> Uracil + 5-Phospho-alpha-D-ribose 1-diphosphate (R00966, EC 2.4.2.9). Catalysed by uracil phosphoribosyltransferase: upp (HMPREF9228_1858).
Thiamin diphosphate <=> Thiamin triphosphate. Thiamin diphosphate + ADP <=> Thiamin triphosphate + AMP (R11319, EC 2.7.4.3). Catalysed by adenylate kinase: HMPREF9228_1674.
Inositol 1-phosphate <=> myo-Inositol. Inositol 1-phosphate + H2O <=> myo-Inositol + Orthophosphate (R01185, EC 3.1.3.25). Catalysed by myo-inositol-1(or 4)-monophosphatase: HMPREF9228_0489.
meso-2,6-Diaminoheptanedioate <=> UDP-N-acetylmuramoyl-L-alanyl-gamma-D-glutamyl-meso-2,6-diaminopimelate. ATP + UDP-N-acetylmuramoyl-L-alanyl-D-glutamate + meso-2,6-Diaminoheptanedioate <=> ADP + Orthophosphate + UDP-N-acetylmuramoyl-L-alanyl-gamma-D-glutamyl-meso-2,6-diaminopimelate (R02788, EC 6.3.2.13). Catalysed by UDP-N-acetylmuramoyl-L-alanyl-D-glutamate--2,6-diaminopimelate ligase: murE (HMPREF9228_0631).
UDP-N-acetylmuramoyl-L-alanyl-gamma-D-glutamyl-meso-2,6-diaminopimelate <=> UDP-N-acetylmuramoyl-L-alanyl-D-glutamyl-6-carboxy-L-lysyl-D-alanyl-D-alanine. ATP + UDP-N-acetylmuramoyl-L-alanyl-gamma-D-glutamyl-meso-2,6-diaminopimelate + D-Alanyl-D-alanine <=> ADP + Orthophosphate + UDP-N-acetylmuramoyl-L-alanyl-D-glutamyl-6-carboxy-L-lysyl-D-alanyl-D-alanine (R04617, EC 6.3.2.10). Catalysed by UDP-N-acetylmuramoyl-tripeptide--D-alanyl-D-alanine ligase: murF (HMPREF9228_0608).
UDP-N-acetylmuramoyl-L-alanyl-D-glutamyl-6-carboxy-L-lysyl-D-alanyl-D-alanine <=> Undecaprenyl-diphospho-N-acetylmuramoyl-L-alanyl-D-glutamyl-meso-2,6-diaminopimeloyl-D-alanyl-D-alanine. UDP-N-acetylmuramoyl-L-alanyl-D-glutamyl-6-carboxy-L-lysyl-D-alanyl-D-alanine + di-trans,poly-cis-Undecaprenyl phosphate <=> UMP + Undecaprenyl-diphospho-N-acetylmuramoyl-L-alanyl-D-glutamyl-meso-2,6-diaminopimeloyl-D-alanyl-D-alanine (R05630, EC 2.7.8.13). Catalysed by phospho-N-acetylmuramoyl-pentapeptide-transferase: mraY (HMPREF9228_0609).

The pathway described above: Metabolic pathways - Bifidobacterium breve ACS-071-V-Sch8b
KEGG pathway bbv01100
